Path2Models BMID000000141574: genome-scale metabolic model of Bacillus megaterium (strain DSM 319)
Generated automatically from KEGG and MetaCyc with the SuBliMinaL Toolbox for the Path2Models project (PMID 24180668). The file also holds 2118 placeholder transport steps without genes, one for each metabolite, which are not listed.

The model has 2241 reactions, 4173 metabolites and 2046 genes. Metabolites by compartment: intracellular 2070, extracellular 2070, biomass 33.
The model assigns no subsystems; reactions are grouped by the KEGG pathway of their KEGG reaction, so a group may be only a fragment of its pathway. Arrows are two-way because the pipeline did not curate directions.

Subsystems (reactions, genes):
- Reactions with no subsystem: 881, 720
- Purine metabolism: 100, 133
- Pyrimidine metabolism: 77, 83
- Arginine and proline metabolism: 56, 118
- Porphyrin and chlorophyll metabolism: 51, 72
- Cysteine and methionine metabolism: 49, 76
- Glycolysis / Gluconeogenesis: 47, 99
- Pyruvate metabolism: 44, 113
- Fatty acid biosynthesis: 44, 28
- Glycine, serine and threonine metabolism: 38, 81
- Amino sugar and nucleotide sugar metabolism: 36, 64
- Butanoate metabolism: 36, 75
- Carbon fixation pathways in prokaryotes: 33, 86
- Glyoxylate and dicarboxylate metabolism: 33, 64
- Methane metabolism: 32, 79
- Pentose phosphate pathway: 32, 75
- Fatty acid degradation: 32, 42
- Valine, leucine and isoleucine degradation: 31, 49
- Alanine, aspartate and glutamate metabolism: 31, 79
- Phenylalanine, tyrosine and tryptophan biosynthesis: 29, 51
- Folate biosynthesis: 29, 33
- One carbon pool by folate: 28, 30
- Glycerophospholipid metabolism: 27, 51
- Aminoacyl-tRNA biosynthesis: 27, 53
- Citrate cycle (TCA cycle): 26, 52
- Starch and sucrose metabolism: 26, 54
- Galactose metabolism: 26, 29
- Fatty acid elongation: 25, 12
- Tryptophan metabolism: 24, 47
- Valine, leucine and isoleucine biosynthesis: 24, 30
- Propanoate metabolism: 23, 39
- Pantothenate and CoA biosynthesis: 23, 44
- Tyrosine metabolism: 23, 34
- Fructose and mannose metabolism: 21, 27
- Ubiquinone and other terpenoid-quinone biosynthesis: 21, 22
- Carbon fixation in photosynthetic organisms: 20, 46
- Nitrogen metabolism: 19, 34
- Lysine biosynthesis: 19, 38
- Histidine metabolism: 19, 54
- Phenylalanine metabolism: 19, 31
- Glutathione metabolism: 18, 41
- Aminobenzoate degradation: 18, 14
- Terpenoid backbone biosynthesis: 18, 28
- Nicotinate and nicotinamide metabolism: 18, 25
- Biotin metabolism: 18, 23
- Inositol phosphate metabolism: 17, 23
- Benzoate degradation: 16, 37
- Glycerolipid metabolism: 16, 38
- Peptidoglycan biosynthesis: 16, 27
- Vitamin B6 metabolism: 16, 11
- Lysine degradation: 15, 26
- Sulfur metabolism: 15, 27
- Riboflavin metabolism: 15, 28
- Thiamine metabolism: 15, 21
- Selenocompound metabolism: 14, 21
- Pentose and glucuronate interconversions: 13, 23
- beta-Alanine metabolism: 13, 25
- Carotenoid biosynthesis: 10, 12
- alpha-Linolenic acid metabolism: 9, 9
- Biosynthesis of unsaturated fatty acids: 8, 17
- Taurine and hypotaurine metabolism: 8, 28
- Chlorocyclohexane and chlorobenzene degradation: 8, 8
- Ascorbate and aldarate metabolism: 7, 12
- D-Glutamine and D-glutamate metabolism: 7, 29
- Xylene degradation: 7, 11
- Phosphonate and phosphinate metabolism: 7, 11
- Chloroalkane and chloroalkene degradation: 7, 13
- Cyanoamino acid metabolism: 6, 20
- C5-Branched dibasic acid metabolism: 6, 18
- Steroid degradation: 6, 0
- Steroid hormone biosynthesis: 6, 10
- Tropane, piperidine and pyridine alkaloid biosynthesis: 5, 5
- Streptomycin biosynthesis: 5, 7
- Sesquiterpenoid and triterpenoid biosynthesis: 5, 4
- Synthesis and degradation of ketone bodies: 4, 16
- Glucosinolate biosynthesis: 4, 5
- Isoquinoline alkaloid biosynthesis: 4, 4
- Dioxin degradation: 4, 14
- Arachidonic acid metabolism: 4, 15
- Polycyclic aromatic hydrocarbon degradation: 4, 1
- Nitrotoluene degradation: 4, 2
- Lipoic acid metabolism: 4, 5
- Biosynthesis of siderophore group nonribosomal peptides: 3, 8
- Geraniol degradation: 3, 3
- Betalain biosynthesis: 3, 2
- D-Arginine and D-ornithine metabolism: 3, 1
- D-Alanine metabolism: 3, 6
- Butirosin and neomycin biosynthesis: 3, 11
- Sphingolipid metabolism: 3, 3
- Retinol metabolism: 3, 7
- Atrazine degradation: 2, 12
- Novobiocin biosynthesis: 2, 5
- Styrene degradation: 2, 3
- Naphthalene degradation: 2, 4
- Limonene and pinene degradation: 2, 5
- Steroid biosynthesis: 2, 2
- Caprolactam degradation: 1, 6
- Benzoxazinoid biosynthesis: 1, 3
- Tetracycline biosynthesis: 1, 7
- Aflatoxin biosynthesis: 1, 7
- Ethylbenzene degradation: 1, 2
- Biosynthesis of type II polyketide products: 1, 2
- Zeatin biosynthesis: 1, 1
- N-Glycan biosynthesis: 1, 2
- Penicillin and cephalosporin biosynthesis: 1, 2
- Biosynthesis of ansamycins: 1, 2
- Bisphenol degradation: 1, 1
- Toluene degradation: 1, 1
- Insect hormone biosynthesis: 1, 0

Biomass reaction BIOMASS_REACTION: glycine + L-tyrosine zwitterion + L-aspartate(1-) + L-lysinium(1+) + L-threonine zwitterion + L-isoleucine zwitterion + L-leucine zwitterion + L-valine zwitterion + L-argininium(1+) + L-asparagine zwitterion + glutamate(1-) + L-glutamine zwitterion + L-proline + L-histidine zwitterion + L-alanine zwitterion + L-serine + L-cysteine zwitterion + L-methionine zwitterion + L-phenylalanine + L-tryptophan zwitterion + AMP + GMP(3-) + CMP + UMP(2-) + dAMP + dGMP(2-) + dCMP(2-) + dTMP + glycogen + ATP => ADP + phosphate + biomass